One subsystem of blankName (saracardoso/Metabolic_Models), a genome-scale metabolic model of Homo sapiens: 52 reactions and 48 genes.

1. MAR03747, EC 2.6.1.42
   AKG + valine → 3-methyl-2-oxobutyrate + glutamate  (cytosol)
   Genes: BCAT1

2. Formation of 2-Hydroxy-Isovalerate, EC 1.1.1.27
   3-methyl-2-oxobutyrate + H+ + NADH ⇌ NAD+ + 2-Hydroxy-Isovalerate  (cytosol)
   Genes: (LDHB and LDHA) or LDHB or LDHA or UEVLD or LDHC or LDHAL6A or LDHAL6B
   Evidence: PMID 1429566

3. MAR03777, EC 2.6.1.42
   AKG + isoleucine → 2-oxo-3-methylvalerate + glutamate  (cytosol)
   Genes: BCAT1

4. Formation of 2-Hydroxy-3-Methyl-Valerate, EC 1.1.1.27
   2-oxo-3-methylvalerate + H+ + NADH → NAD+ + 2-Hydroxy-3-Methyl-Valerate  (cytosol)
   Genes: (LDHB and LDHA) or LDHB or LDHA or UEVLD or LDHC or LDHAL6A or LDHAL6B
   Evidence: PMID 1429566 Closed in the default model.

5. MAR04797, EC 1.2.1.3
   2-methyl-3-oxopropanoate + H2O + NAD+ → 2 H+ + methylmalonate + NADH  (cytosol)
   Genes: ALDH3A2 or ALDH2 or ALDH1B1 or ALDH9A1 or ALDH7A1
   Evidence: PMID 10947204, 10989432, 1527093, 16683190, 8120000, 8155713, 8634152, 9787093 Closed in the default model.

6. MAR06923, EC 2.6.1.42, 2.6.1.6
   AKG + leucine → 4-methyl-2-oxopentanoate + glutamate  (cytosol)
   Genes: BCAT1

7. MAR06924, EC 1.13.11.-
   4-methyl-2-oxopentanoate + O2 → beta-hydroxy-beta-methylbutyrate + CO2  (cytosol)
   Genes: ALOXE3 or ALOX12B or IDO2
   Evidence: PMID 11027593, 11027593, 11027593, 11027593

8. MAR03769, EC 1.3.8.4
   3-methylcrotonyl-CoA + ubiquinol ⇌ isovaleryl-CoA + ubiquinone  (mitochondria)
   Genes: IVD
   Evidence: PMID 3597357, 9214289

9. MAR03773, EC 6.4.1.4
   3-methylcrotonyl-CoA + ATP + HCO3- → 3-methylglutaconyl-CoA + ADP + H+ + Pi  (mitochondria)
   Genes: MCCC1 and MCCC2
   Evidence: PMID 11401427 Closed in the default model.

10. MAR03775, EC 4.2.1.18
   3-methylglutaconyl-CoA + H2O → HMG-CoA  (mitochondria)
   Genes: AUH
   Evidence: PMID 3071703 Closed in the default model.

11. Formation of 3-Methyl-Glutaconate
   3-methylglutaconyl-CoA + H2O → CoA + H+ + 3-Methyl-Glutaconate  (mitochondria)
   Evidence: PMID 7603789 Closed in the default model.

12. MAR03790, EC 1.2.3.1
   2-methyl-3-oxopropanoate + H2O + O2 → H+ + H2O2 + methylmalonate  (cytosol)
   Genes: AOX1
   Evidence: PMID 11569919, 16143537 Closed in the default model.

13. Glycine N-Acyltransferase, Phenylacetate, EC 2.3.1.13
   glycine + phenylacetyl-CoA → CoA + H+ + Phenylacetylglycine_phacgly  (cytosol) Closed in the default model.

14. Formation of 3-Hydroxy-3-Methyl-Glutarate
   H2O + HMG-CoA → CoA + H+ + 3-Hydroxy-3-Methyl-Glutarate  (cytosol)
   Evidence: PMID 11755680, 20470824

15. Formation of 3-Methyl-Glutarate
   H+ + NADPH + 3-Methyl-Glutaconate → NADP+ + 3-Methyl-Glutarate  (cytosol)
   Evidence: PMID 20882351, 21050883 Closed in the default model.

16. Formation of 3-Hydroxy-Isovalerate
   H2O + 3-Hydroxyisovaleryl Coenzyme A → CoA + H+ + 3-Hydroxyisovaleric Acid  (mitochondria)
   Evidence: PMID 4684367, 7116632 Closed in the default model.

17. MAR03206, EC 2.3.1.16
   2-methylacetoacetyl-CoA + CoA → acetyl-CoA + propanoyl-CoA  (mitochondria)
   Genes: HADHA and HADHB and ACAA2
   Evidence: PMID 10064897, 1121274, 15043762, 2575092, 6378901, 7958339

18. Acetylation of Isoleucine
   acetyl-CoA + isoleucine → CoA + H+ + Acetyl Isoleucine (Chemspider Id: 9964364)  (mitochondria)
   Evidence: PMID 24816252 Closed in the default model.

19. Acetylation of Leucine
   acetyl-CoA + leucine → CoA + H+ + N-Acetylleucine  (mitochondria)
   Evidence: PMID 24816252 Closed in the default model.

20. MAR03208, EC 6.4.1.3
   ATP + HCO3- + propanoyl-CoA → ADP + H+ + methylmalonyl-CoA + Pi  (mitochondria)
   Genes: PCCB and PCCA
   Evidence: PMID 2740237, 6765947

21. MAR03213, EC 5.1.99.1
   methylmalonyl-CoA → (R)-methylmalonyl-CoA  (mitochondria)
   Genes: MCEE
   Evidence: PMID 11481338, 2862845, 3071715, 13934211, 11481338

22. MAR03215, EC 5.4.99.2
   (R)-methylmalonyl-CoA → succinyl-CoA  (mitochondria)
   Genes: MMUT
   Evidence: PMID 2453061, 6124211, 9285782

23. MAR08787, EC 4.1.1.9
   H+ + methylmalonyl-CoA → CO2 + propanoyl-CoA  (mitochondria)
   Genes: MLYCD

24. MAR03211, EC 1.3.8.7
   propanoyl-CoA + ubiquinone → acrylyl-CoA + ubiquinol  (mitochondria)
   Genes: ACADM
   Evidence: PMID 10502673, 3597357, 4062874

25. MAR03796, EC 6.2.1.1, 6.2.1.17
   AMP + H+ + propanoyl-CoA → CoA + propinol adenylate  (mitochondria)
   Genes: ACSS3 or ACSS2 or ACSS1
   Evidence: PMID 10843999, 1924964, 2009071, 2884217, 7341659 Closed in the default model.

26. (S)-Methylmalonyl Coenzyme A Hydrolase, EC 3.1.2.17
   H2O + methylmalonyl-CoA → CoA + H+ + methylmalonate  (mitochondria)
   Evidence: PMID 3071714, 6885824 Closed in the default model.

27. MAR03763, EC 3.1.2.17, 1.2.1.18
   CoA + H+ + methylmalonate → (R)-methylmalonyl-CoA + H2O  (mitochondria)
   Genes: ALDH6A1
   Evidence: PMID 3071714, 6885824

28. MAR03744, EC 2.6.1.42
   AKG + valine → 3-methyl-2-oxobutyrate + glutamate  (mitochondria)
   Genes: BCAT2
   Evidence: PMID 12234469, 12504794, 8938168, 9681479, 974100

29. MAR03748, EC 1.2.1.25
   3-methyl-2-oxobutyrate + CoA + NAD+ → CO2 + isobutyryl-CoA + NADH  (mitochondria)
   Genes: BCKDHB and TMEM91 and BCKDHA

30. MAR06417, EC 2.3.1.168
   CoA + S-(2-methylpropanoyl)-dihydrolipoamide ⇌ dihydrolipoamide + isobutyryl-CoA  (mitochondria)
   Genes: DBT
   Evidence: PMID 9665099, 2699399, 9665099, 2699399

31. MAR03751, EC 1.3.8.1, 1.3.99.12
   isobutyryl-CoA + ubiquinone → methacrylyl-CoA + ubiquinol  (mitochondria)
   Genes: ACADS or ACADSB
   Evidence: PMID 12855692, 6401712, 6874697, 3597357

32. MAR03753, EC 4.2.1.17
   H2O + methacrylyl-CoA → 3-hydroxyisobutyryl-CoA  (mitochondria)
   Genes: HADHA and EHHADH and ECHS1
   Evidence: PMID 10671535, 12467702

33. MAR03755, EC 3.1.2.4
   3-hydroxyisobutyryl-CoA + H2O → 3-hydroxyisobutyrate + CoA + H+  (mitochondria)
   Genes: HIBCH
   Evidence: PMID 11580916, 8188708

34. MAR03757, EC 1.1.1.31, 1.1.1.35
   3-hydroxyisobutyrate + NAD+ → 2-methyl-3-oxopropanoate + H+ + NADH  (mitochondria)
   Genes: HSD17B10 or HIBADH or HADH
   Evidence: PMID 10329704, 10989433, 16466957, 16794601, 6773478, 8313870, 8687463

35. MAR03761, EC 1.2.1.18
   2-methyl-3-oxopropanoate + CoA + NAD+ → (R)-methylmalonyl-CoA + H+ + NADH  (mitochondria)
   Genes: ALDH6A1
   Evidence: PMID 10989432, 2768248

36. MAR03795, EC 1.2.1.27
   2-methyl-3-oxopropanoate + CoA + NAD+ → CO2 + NADH + propanoyl-CoA  (mitochondria)
   Genes: ALDH6A1
   Evidence: PMID 10989432, 1527093, 2768248, 8120000

37. MAR08088, EC 2.6.1.22
   2-methyl-3-oxopropanoate + glutamate ⇌ AKG + L-3-amino-isobutanoate  (mitochondria)
   Genes: ABAT

38. MAR03778, EC 2.6.1.42
   AKG + isoleucine → 2-oxo-3-methylvalerate + glutamate  (mitochondria)
   Genes: BCAT2
   Evidence: PMID 12234469, 12504794, 8938168, 9681479, 974100

39. MAR06419, EC 1.2.4.4
   2-oxo-3-methylvalerate + H+ + lipoamide → CO2 + S-(2-methylbutanoyl)-dihydrolipoamide  (mitochondria)
   Genes: BCKDHB and TMEM91 and BCKDHA
   Evidence: PMID 11839747, 12387880, 15576032

40. MAR06420, EC 2.3.1.168
   CoA + S-(2-methylbutanoyl)-dihydrolipoamide → 2-methylbutyryl-CoA + dihydrolipoamide  (mitochondria)
   Genes: DBT
   Evidence: PMID 1943690

41. MAR03783, EC 1.3.8.1, 1.3.99.12
   2-methylbutyryl-CoA + ubiquinone ⇌ tiglyl-CoA + ubiquinol  (mitochondria)
   Genes: ACADS or ACADSB
   Evidence: PMID 6401712

42. MAR03785, EC 4.2.1.17
   H2O + tiglyl-CoA → (S)-3-hydroxy-2-methylbutyryl-CoA  (mitochondria)
   Genes: HADHA and EHHADH and ECHS1
   Evidence: PMID 10671535, 12467702

43. MAR03823, EC 1.1.1.178, 1.1.1.35
   (S)-3-hydroxy-2-methylbutyryl-CoA + NAD+ ⇌ 2-methylacetoacetyl-CoA + H+ + NADH  (mitochondria)
   Genes: HSD17B10 or HADH
   Evidence: PMID 10329704, 7639524, 8687463

44. Formation of 2-Methyl-3-Hydroxy-Butyrate
   (S)-3-hydroxy-2-methylbutyryl-CoA + H2O → CoA + H+ + 2-Methyl-3-Hydroxy-Butyrate  (mitochondria)
   Evidence: PMID 10755375, 1861461, 8487503 Closed in the default model.

45. MAR03780, EC 1.2.1.25
   2-oxo-3-methylvalerate + CoA + NAD+ → 2-methylbutyryl-CoA + CO2 + NADH  (mitochondria)
   Genes: BCKDHB and TMEM91 and BCKDHA

46. MAR03792, EC 2.6.1.22, 2.6.1.40
   2-methyl-3-oxopropanoate + glutamate ⇌ AKG + D-3-amino-isobutanoate  (mitochondria)
   Genes: AGXT2 or ABAT
   Evidence: PMID 5773299

47. MAR03765, EC 2.6.1.42, 2.6.1.6
   AKG + leucine → 4-methyl-2-oxopentanoate + glutamate  (mitochondria)
   Genes: BCAT2
   Evidence: PMID 12234469, 12504794, 8938168, 9681479, 974100

48. MAR06421, EC 1.2.4.4
   4-methyl-2-oxopentanoate + H+ + lipoamide → CO2 + S-(3-methylbutanoyl)-dihydrolipoamide  (mitochondria)
   Genes: BCKDHB and TMEM91 and BCKDHA
   Evidence: PMID 11839747, 12387880, 15576032

49. MAR06422, EC 2.3.1.168
   CoA + S-(3-methylbutanoyl)-dihydrolipoamide → dihydrolipoamide + isovaleryl-CoA  (mitochondria)
   Genes: DBT
   Evidence: PMID 1943690

50. MAR03767, EC 1.2.1.25
   4-methyl-2-oxopentanoate + CoA + NAD+ → CO2 + isovaleryl-CoA + NADH  (mitochondria)
   Genes: BCKDHB and TMEM91 and BCKDHA

51. MAR03759, EC 1.2.1.3, 1.2.3.1
   2-methyl-3-oxopropanoate + H2O + NAD+ → 2 H+ + methylmalonate + NADH  (mitochondria)
   Genes: ALDH3A2 or ALDH2 or ALDH1B1 or AOX1 or ALDH9A1 or ALDH7A1
   Evidence: PMID 10947204, 10989432, 1527093, 16683190, 8120000, 8155713, 8634152, 9787093 Closed in the default model.

52. MAR06416, EC 1.2.4.4
   3-methyl-2-oxobutyrate + H+ + lipoamide → CO2 + S-(2-methylpropanoyl)-dihydrolipoamide  (mitochondria)
   Genes: BCKDHB and TMEM91 and BCKDHA
   Evidence: PMID 11839747, 12387880, 15576032

Genes: HADHA, HADHB, ACAA2, PCCB, PCCA, ACADM, MCEE, MMUT, BCAT1, BCAT2, HSD17B10, HIBADH, HADH, ALDH6A1, ALDH3A2, ALDH2, ALDH1B1, ALDH9A1, ALDH7A1, DBT, BCKDHB, TMEM91, BCKDHA, ALOXE3, ALOX12B, IDO2, ABAT, MLYCD, ACADS, ACADSB, EHHADH, ECHS1, HIBCH, AOX1, IVD, MCCC1, MCCC2, AUH, AGXT2, ACSS3, ACSS2, ACSS1, LDHB, LDHA, UEVLD, LDHC, LDHAL6A, LDHAL6B

Subsystem: Valine, leucine, and isoleucine metabolism